One subsystem of Model Exported from COBRA Toolbox (emilpaulitz/PCM), a genome-scale metabolic model of an organism or community that the file does not name: 5926 reactions and 125 genes (part 105 of 223).

reaction | equation | compartment | EC | gene rule | PMID
photosystem II | 2 H2O, water [chloroplast] + 4 H+, proton [chloroplast] + 4 Photon [chloroplast] + 2 Plastoquinone-9 [chloroplast] + 0.00847227 prot_G00024 [chloroplast] + 0.00585607 prot_G00137 [chloroplast] + 0.00852701 prot_G00232 [chloroplast] + 0.0043989 prot_G00284 [chloroplast] + 0.00411388 prot_G00503 [chloroplast] + 0.00354605 prot_G00579 [chloroplast] + 0.00334461 prot_G00816 [chloroplast] + 0.00721216 prot_G01079 [chloroplast] + 0.0106338 prot_G01365 [chloroplast] + 0.0118793 prot_G01575 [chloroplast] + 0.0033811 prot_G01684 [chloroplast] + 0.0266649 prot_G01698 [chloroplast] + 0.0167511 prot_G01767 [chloroplast] + 0.0144323 prot_P56761 [chloroplast] + 0.00342562 prot_P56779 [chloroplast] + 0.00150243 prot_P56781 [chloroplast] + 0.0025454 prot_P56782 [chloroplast] + 0.00239724 prot_P56790 [chloroplast] + 0.00163125 prot_P60129 [chloroplast] + 0.00139477 prot_P61839 [chloroplast] + 0.00161446 prot_P62095 [chloroplast] + 0.00152104 prot_P62100 [chloroplast] + 0.00138054 prot_P62109 [chloroplast] + 0.00172321 prot_P62113 [chloroplast] => O2, oxygen [chloroplast] + 4 H+, proton [thylakoidLumen] + 2 Plastoquinol-9 [chloroplast] | several | 1.10.3.9 | ATTanz_1_CG10110 and ATTanz_1_CG10540 and ATTanz_1_CG11350 and ATTanz_1_CG11570 and ATTanz_1_1G15490 and ATTanz_1_1G42390 and ATTanz_1_1G59910 and ATTanz_1_1G70640 and ATTanz_1_2G14190 and ATTanz_1_2G29960 and ATTanz_1_3G30260 and ATTanz_1_4G28350 and ATTanz_1_5G66040 and AtCg00070 and AtCg00080 and AtCg00220 and AtCg00270 and AtCg00300 and AtCg00550 and AtCg00560 and AtCg00570 and AtCg00580 and AtCg00690 and AtCg00700 | -
photosystem II | 2 H2O, water [chloroplast] + 4 H+, proton [chloroplast] + 4 Photon [chloroplast] + 2 Plastoquinone-9 [chloroplast] + 0.00847227 prot_G00024 [chloroplast] + 0.00585607 prot_G00137 [chloroplast] + 0.00852701 prot_G00232 [chloroplast] + 0.0043989 prot_G00284 [chloroplast] + 0.00411388 prot_G00503 [chloroplast] + 0.00354605 prot_G00579 [chloroplast] + 0.0105973 prot_G00800 [chloroplast] + 0.00334461 prot_G00816 [chloroplast] + 0.00721216 prot_G01079 [chloroplast] + 0.0106965 prot_G01588 [chloroplast] + 0.0033811 prot_G01664 [chloroplast] + 0.0266649 prot_G01696 [chloroplast] + 0.0170967 prot_G01717 [chloroplast] + 0.0144323 prot_P56761 [chloroplast] + 0.00342562 prot_P56779 [chloroplast] + 0.00150243 prot_P56781 [chloroplast] + 0.0025454 prot_P56782 [chloroplast] + 0.00239724 prot_P56790 [chloroplast] + 0.00163125 prot_P60129 [chloroplast] + 0.00139477 prot_P61839 [chloroplast] + 0.00161446 prot_P62095 [chloroplast] + 0.00152104 prot_P62100 [chloroplast] + 0.00138054 prot_P62109 [chloroplast] + 0.00172321 prot_P62113 [chloroplast] => O2, oxygen [chloroplast] + 4 H+, proton [thylakoidLumen] + 2 Plastoquinol-9 [chloroplast] | several | 1.10.3.9 | ATTanz_1_CG10360 and ATTanz_1_CG10590 and ATTanz_1_CG11150 and ATTanz_1_CG11260 and ATTanz_1_1G15490 and ATTanz_1_1G42390 and ATTanz_1_1G59910 and ATTanz_1_1G70640 and ATTanz_1_2G14190 and ATTanz_1_2G29960 and ATTanz_1_3G30260 and ATTanz_1_3G46540 and ATTanz_1_4G28350 and AtCg00070 and AtCg00080 and AtCg00220 and AtCg00270 and AtCg00300 and AtCg00550 and AtCg00560 and AtCg00570 and AtCg00580 and AtCg00690 and AtCg00700 | -
photosystem II | 2 H2O, water [chloroplast] + 4 H+, proton [chloroplast] + 4 Photon [chloroplast] + 2 Plastoquinone-9 [chloroplast] + 0.00847227 prot_G00024 [chloroplast] + 0.00585607 prot_G00137 [chloroplast] + 0.00852701 prot_G00232 [chloroplast] + 0.0043989 prot_G00284 [chloroplast] + 0.00411388 prot_G00503 [chloroplast] + 0.00354605 prot_G00579 [chloroplast] + 0.0105973 prot_G00800 [chloroplast] + 0.00334461 prot_G00816 [chloroplast] + 0.00721216 prot_G01079 [chloroplast] + 0.0106965 prot_G01588 [chloroplast] + 0.0266649 prot_G01619 [chloroplast] + 0.0170967 prot_G01639 [chloroplast] + 0.0033811 prot_G01684 [chloroplast] + 0.0144323 prot_P56761 [chloroplast] + 0.00342562 prot_P56779 [chloroplast] + 0.00150243 prot_P56781 [chloroplast] + 0.0025454 prot_P56782 [chloroplast] + 0.00239724 prot_P56790 [chloroplast] + 0.00163125 prot_P60129 [chloroplast] + 0.00139477 prot_P61839 [chloroplast] + 0.00161446 prot_P62095 [chloroplast] + 0.00152104 prot_P62100 [chloroplast] + 0.00138054 prot_P62109 [chloroplast] + 0.00172321 prot_P62113 [chloroplast] => O2, oxygen [chloroplast] + 4 H+, proton [thylakoidLumen] + 2 Plastoquinol-9 [chloroplast] | several | 1.10.3.9 | ATTanz_1_CG10360 and ATTanz_1_CG10500 and ATTanz_1_CG10930 and ATTanz_1_CG11570 and ATTanz_1_1G15490 and ATTanz_1_1G42390 and ATTanz_1_1G59910 and ATTanz_1_1G70640 and ATTanz_1_2G14190 and ATTanz_1_2G29960 and ATTanz_1_3G30260 and ATTanz_1_3G46540 and ATTanz_1_4G28350 and AtCg00070 and AtCg00080 and AtCg00220 and AtCg00270 and AtCg00300 and AtCg00550 and AtCg00560 and AtCg00570 and AtCg00580 and AtCg00690 and AtCg00700 | -
photosystem II | 2 H2O, water [chloroplast] + 4 H+, proton [chloroplast] + 4 Photon [chloroplast] + 2 Plastoquinone-9 [chloroplast] + 0.00847227 prot_G00024 [chloroplast] + 0.00585607 prot_G00137 [chloroplast] + 0.00852701 prot_G00232 [chloroplast] + 0.0043989 prot_G00284 [chloroplast] + 0.00411388 prot_G00503 [chloroplast] + 0.00354605 prot_G00579 [chloroplast] + 0.0105973 prot_G00800 [chloroplast] + 0.00334461 prot_G00816 [chloroplast] + 0.00721216 prot_G01079 [chloroplast] + 0.0118793 prot_G01575 [chloroplast] + 0.0266649 prot_G01698 [chloroplast] + 0.0033811 prot_G01765 [chloroplast] + 0.0167511 prot_G01767 [chloroplast] + 0.0144323 prot_P56761 [chloroplast] + 0.00342562 prot_P56779 [chloroplast] + 0.00150243 prot_P56781 [chloroplast] + 0.0025454 prot_P56782 [chloroplast] + 0.00239724 prot_P56790 [chloroplast] + 0.00163125 prot_P60129 [chloroplast] + 0.00139477 prot_P61839 [chloroplast] + 0.00161446 prot_P62095 [chloroplast] + 0.00152104 prot_P62100 [chloroplast] + 0.00138054 prot_P62109 [chloroplast] + 0.00172321 prot_P62113 [chloroplast] => O2, oxygen [chloroplast] + 4 H+, proton [thylakoidLumen] + 2 Plastoquinol-9 [chloroplast] | several | 1.10.3.9 | ATTanz_1_CG10110 and ATTanz_1_CG10540 and ATTanz_1_CG11350 and ATTanz_1_CG11360 and ATTanz_1_1G15490 and ATTanz_1_1G42390 and ATTanz_1_1G59910 and ATTanz_1_1G70640 and ATTanz_1_2G14190 and ATTanz_1_2G29960 and ATTanz_1_3G30260 and ATTanz_1_3G46540 and ATTanz_1_4G28350 and AtCg00070 and AtCg00080 and AtCg00220 and AtCg00270 and AtCg00300 and AtCg00550 and AtCg00560 and AtCg00570 and AtCg00580 and AtCg00690 and AtCg00700 | -
photosystem II | 2 H2O, water [chloroplast] + 4 H+, proton [chloroplast] + 4 Photon [chloroplast] + 2 Plastoquinone-9 [chloroplast] + 0.00847227 prot_G00024 [chloroplast] + 0.00585607 prot_G00137 [chloroplast] + 0.00852701 prot_G00232 [chloroplast] + 0.0043989 prot_G00284 [chloroplast] + 0.00411388 prot_G00503 [chloroplast] + 0.00354605 prot_G00579 [chloroplast] + 0.0105973 prot_G00800 [chloroplast] + 0.00334461 prot_G00816 [chloroplast] + 0.00721216 prot_G01079 [chloroplast] + 0.0118793 prot_G01575 [chloroplast] + 0.0033811 prot_G01664 [chloroplast] + 0.0266649 prot_G01698 [chloroplast] + 0.0170967 prot_G01731 [chloroplast] + 0.0144323 prot_P56761 [chloroplast] + 0.00342562 prot_P56779 [chloroplast] + 0.00150243 prot_P56781 [chloroplast] + 0.0025454 prot_P56782 [chloroplast] + 0.00239724 prot_P56790 [chloroplast] + 0.00163125 prot_P60129 [chloroplast] + 0.00139477 prot_P61839 [chloroplast] + 0.00161446 prot_P62095 [chloroplast] + 0.00152104 prot_P62100 [chloroplast] + 0.00138054 prot_P62109 [chloroplast] + 0.00172321 prot_P62113 [chloroplast] => O2, oxygen [chloroplast] + 4 H+, proton [thylakoidLumen] + 2 Plastoquinol-9 [chloroplast] | several | 1.10.3.9 | ATTanz_1_CG10110 and ATTanz_1_CG10540 and ATTanz_1_CG11260 and ATTanz_1_CG11450 and ATTanz_1_1G15490 and ATTanz_1_1G42390 and ATTanz_1_1G59910 and ATTanz_1_1G70640 and ATTanz_1_2G14190 and ATTanz_1_2G29960 and ATTanz_1_3G30260 and ATTanz_1_3G46540 and ATTanz_1_4G28350 and AtCg00070 and AtCg00080 and AtCg00220 and AtCg00270 and AtCg00300 and AtCg00550 and AtCg00560 and AtCg00570 and AtCg00580 and AtCg00690 and AtCg00700 | -
photosystem II | 2 H2O, water [chloroplast] + 4 H+, proton [chloroplast] + 4 Photon [chloroplast] + 2 Plastoquinone-9 [chloroplast] + 0.00847227 prot_G00024 [chloroplast] + 0.00585607 prot_G00137 [chloroplast] + 0.00852701 prot_G00232 [chloroplast] + 0.0043989 prot_G00284 [chloroplast] + 0.00411388 prot_G00503 [chloroplast] + 0.00354605 prot_G00579 [chloroplast] + 0.0105973 prot_G00800 [chloroplast] + 0.00334461 prot_G00816 [chloroplast] + 0.00721216 prot_G01079 [chloroplast] + 0.0118793 prot_G01575 [chloroplast] + 0.0170967 prot_G01673 [chloroplast] + 0.0266649 prot_G01698 [chloroplast] + 0.0033811 prot_G01722 [chloroplast] + 0.0144323 prot_P56761 [chloroplast] + 0.00342562 prot_P56779 [chloroplast] + 0.00150243 prot_P56781 [chloroplast] + 0.0025454 prot_P56782 [chloroplast] + 0.00239724 prot_P56790 [chloroplast] + 0.00163125 prot_P60129 [chloroplast] + 0.00139477 prot_P61839 [chloroplast] + 0.00161446 prot_P62095 [chloroplast] + 0.00152104 prot_P62100 [chloroplast] + 0.00138054 prot_P62109 [chloroplast] + 0.00172321 prot_P62113 [chloroplast] => O2, oxygen [chloroplast] + 4 H+, proton [thylakoidLumen] + 2 Plastoquinol-9 [chloroplast] | several | 1.10.3.9 | ATTanz_1_CG10110 and ATTanz_1_CG10540 and ATTanz_1_CG11250 and ATTanz_1_CG11460 and ATTanz_1_1G15490 and ATTanz_1_1G42390 and ATTanz_1_1G59910 and ATTanz_1_1G70640 and ATTanz_1_2G14190 and ATTanz_1_2G29960 and ATTanz_1_3G30260 and ATTanz_1_3G46540 and ATTanz_1_4G28350 and AtCg00070 and AtCg00080 and AtCg00220 and AtCg00270 and AtCg00300 and AtCg00550 and AtCg00560 and AtCg00570 and AtCg00580 and AtCg00690 and AtCg00700 | -
photosystem II | 2 H2O, water [chloroplast] + 4 H+, proton [chloroplast] + 4 Photon [chloroplast] + 2 Plastoquinone-9 [chloroplast] + 0.00847227 prot_G00024 [chloroplast] + 0.00585607 prot_G00137 [chloroplast] + 0.00852701 prot_G00232 [chloroplast] + 0.0043989 prot_G00284 [chloroplast] + 0.00411388 prot_G00503 [chloroplast] + 0.00354605 prot_G00579 [chloroplast] + 0.0105973 prot_G00800 [chloroplast] + 0.00334461 prot_G00816 [chloroplast] + 0.00721216 prot_G01079 [chloroplast] + 0.0118793 prot_G01575 [chloroplast] + 0.0170967 prot_G01673 [chloroplast] + 0.0033811 prot_G01684 [chloroplast] + 0.014829 prot_G01779 [chloroplast] + 0.0144323 prot_P56761 [chloroplast] + 0.00342562 prot_P56779 [chloroplast] + 0.00150243 prot_P56781 [chloroplast] + 0.0025454 prot_P56782 [chloroplast] + 0.00239724 prot_P56790 [chloroplast] + 0.00163125 prot_P60129 [chloroplast] + 0.00139477 prot_P61839 [chloroplast] + 0.00161446 prot_P62095 [chloroplast] + 0.00152104 prot_P62100 [chloroplast] + 0.00138054 prot_P62109 [chloroplast] + 0.00172321 prot_P62113 [chloroplast] => O2, oxygen [chloroplast] + 4 H+, proton [thylakoidLumen] + 2 Plastoquinol-9 [chloroplast] | several | 1.10.3.9 | ATTanz_1_CG10110 and ATTanz_1_CG10430 and ATTanz_1_CG11250 and ATTanz_1_CG11570 and ATTanz_1_1G15490 and ATTanz_1_1G42390 and ATTanz_1_1G59910 and ATTanz_1_1G70640 and ATTanz_1_2G14190 and ATTanz_1_2G29960 and ATTanz_1_3G30260 and ATTanz_1_3G46540 and ATTanz_1_4G28350 and AtCg00070 and AtCg00080 and AtCg00220 and AtCg00270 and AtCg00300 and AtCg00550 and AtCg00560 and AtCg00570 and AtCg00580 and AtCg00690 and AtCg00700 | -
photosystem II | 2 H2O, water [chloroplast] + 4 H+, proton [chloroplast] + 4 Photon [chloroplast] + 2 Plastoquinone-9 [chloroplast] + 0.00847227 prot_G00024 [chloroplast] + 0.00585607 prot_G00137 [chloroplast] + 0.00852701 prot_G00232 [chloroplast] + 0.0043989 prot_G00284 [chloroplast] + 0.00411388 prot_G00503 [chloroplast] + 0.00354605 prot_G00579 [chloroplast] + 0.0105973 prot_G00800 [chloroplast] + 0.00334461 prot_G00816 [chloroplast] + 0.00721216 prot_G01079 [chloroplast] + 0.0266649 prot_G01619 [chloroplast] + 0.0170967 prot_G01673 [chloroplast] + 0.0033811 prot_G01684 [chloroplast] + 0.0118793 prot_G01726 [chloroplast] + 0.0144323 prot_P56761 [chloroplast] + 0.00342562 prot_P56779 [chloroplast] + 0.00150243 prot_P56781 [chloroplast] + 0.0025454 prot_P56782 [chloroplast] + 0.00239724 prot_P56790 [chloroplast] + 0.00163125 prot_P60129 [chloroplast] + 0.00139477 prot_P61839 [chloroplast] + 0.00161446 prot_P62095 [chloroplast] + 0.00152104 prot_P62100 [chloroplast] + 0.00138054 prot_P62109 [chloroplast] + 0.00172321 prot_P62113 [chloroplast] => O2, oxygen [chloroplast] + 4 H+, proton [thylakoidLumen] + 2 Plastoquinol-9 [chloroplast] | several | 1.10.3.9 | ATTanz_1_CG10040 and ATTanz_1_CG10500 and ATTanz_1_CG11250 and ATTanz_1_CG11570 and ATTanz_1_1G15490 and ATTanz_1_1G42390 and ATTanz_1_1G59910 and ATTanz_1_1G70640 and ATTanz_1_2G14190 and ATTanz_1_2G29960 and ATTanz_1_3G30260 and ATTanz_1_3G46540 and ATTanz_1_4G28350 and AtCg00070 and AtCg00080 and AtCg00220 and AtCg00270 and AtCg00300 and AtCg00550 and AtCg00560 and AtCg00570 and AtCg00580 and AtCg00690 and AtCg00700 | -
photosystem II | 2 H2O, water [chloroplast] + 4 H+, proton [chloroplast] + 4 Photon [chloroplast] + 2 Plastoquinone-9 [chloroplast] + 0.00847227 prot_G00024 [chloroplast] + 0.00585607 prot_G00137 [chloroplast] + 0.00852701 prot_G00232 [chloroplast] + 0.0043989 prot_G00284 [chloroplast] + 0.00411388 prot_G00503 [chloroplast] + 0.00354605 prot_G00579 [chloroplast] + 0.0105973 prot_G00800 [chloroplast] + 0.00334461 prot_G00816 [chloroplast] + 0.00721216 prot_G01079 [chloroplast] + 0.0106965 prot_G01588 [chloroplast] + 0.0266649 prot_G01619 [chloroplast] + 0.0033811 prot_G01636 [chloroplast] + 0.0170967 prot_G01731 [chloroplast] + 0.0144323 prot_P56761 [chloroplast] + 0.00342562 prot_P56779 [chloroplast] + 0.00150243 prot_P56781 [chloroplast] + 0.0025454 prot_P56782 [chloroplast] + 0.00239724 prot_P56790 [chloroplast] + 0.00163125 prot_P60129 [chloroplast] + 0.00139477 prot_P61839 [chloroplast] + 0.00161446 prot_P62095 [chloroplast] + 0.00152104 prot_P62100 [chloroplast] + 0.00138054 prot_P62109 [chloroplast] + 0.00172321 prot_P62113 [chloroplast] => O2, oxygen [chloroplast] + 4 H+, proton [thylakoidLumen] + 2 Plastoquinol-9 [chloroplast] | several | 1.10.3.9 | ATTanz_1_CG10360 and ATTanz_1_CG10500 and ATTanz_1_CG11040 and ATTanz_1_CG11450 and ATTanz_1_1G15490 and ATTanz_1_1G42390 and ATTanz_1_1G59910 and ATTanz_1_1G70640 and ATTanz_1_2G14190 and ATTanz_1_2G29960 and ATTanz_1_3G30260 and ATTanz_1_3G46540 and ATTanz_1_4G28350 and AtCg00070 and AtCg00080 and AtCg00220 and AtCg00270 and AtCg00300 and AtCg00550 and AtCg00560 and AtCg00570 and AtCg00580 and AtCg00690 and AtCg00700 | -
photosystem II | 2 H2O, water [chloroplast] + 4 H+, proton [chloroplast] + 4 Photon [chloroplast] + 2 Plastoquinone-9 [chloroplast] + 0.00847227 prot_G00024 [chloroplast] + 0.00585607 prot_G00137 [chloroplast] + 0.00852701 prot_G00232 [chloroplast] + 0.0043989 prot_G00284 [chloroplast] + 0.00411388 prot_G00503 [chloroplast] + 0.00354605 prot_G00579 [chloroplast] + 0.0105973 prot_G00800 [chloroplast] + 0.00334461 prot_G00816 [chloroplast] + 0.00721216 prot_G01079 [chloroplast] + 0.0106965 prot_G01588 [chloroplast] + 0.0170967 prot_G01601 [chloroplast] + 0.0266649 prot_G01619 [chloroplast] + 0.0033811 prot_G01722 [chloroplast] + 0.0144323 prot_P56761 [chloroplast] + 0.00342562 prot_P56779 [chloroplast] + 0.00150243 prot_P56781 [chloroplast] + 0.0025454 prot_P56782 [chloroplast] + 0.00239724 prot_P56790 [chloroplast] + 0.00163125 prot_P60129 [chloroplast] + 0.00139477 prot_P61839 [chloroplast] + 0.00161446 prot_P62095 [chloroplast] + 0.00152104 prot_P62100 [chloroplast] + 0.00138054 prot_P62109 [chloroplast] + 0.00172321 prot_P62113 [chloroplast] => O2, oxygen [chloroplast] + 4 H+, proton [thylakoidLumen] + 2 Plastoquinol-9 [chloroplast] | several | 1.10.3.9 | ATTanz_1_CG10360 and ATTanz_1_CG10500 and ATTanz_1_CG11030 and ATTanz_1_CG11460 and ATTanz_1_1G15490 and ATTanz_1_1G42390 and ATTanz_1_1G59910 and ATTanz_1_1G70640 and ATTanz_1_2G14190 and ATTanz_1_2G29960 and ATTanz_1_3G30260 and ATTanz_1_3G46540 and ATTanz_1_4G28350 and AtCg00070 and AtCg00080 and AtCg00220 and AtCg00270 and AtCg00300 and AtCg00550 and AtCg00560 and AtCg00570 and AtCg00580 and AtCg00690 and AtCg00700 | -
photosystem II | 2 H2O, water [chloroplast] + 4 H+, proton [chloroplast] + 4 Photon [chloroplast] + 2 Plastoquinone-9 [chloroplast] + 0.00847227 prot_G00024 [chloroplast] + 0.00585607 prot_G00137 [chloroplast] + 0.00852701 prot_G00232 [chloroplast] + 0.0043989 prot_G00284 [chloroplast] + 0.00411388 prot_G00503 [chloroplast] + 0.00354605 prot_G00579 [chloroplast] + 0.0105973 prot_G00800 [chloroplast] + 0.00334461 prot_G00816 [chloroplast] + 0.00721216 prot_G01079 [chloroplast] + 0.0118793 prot_G01589 [chloroplast] + 0.0033811 prot_G01664 [chloroplast] + 0.0170967 prot_G01673 [chloroplast] + 0.0266649 prot_G01698 [chloroplast] + 0.0144323 prot_P56761 [chloroplast] + 0.00342562 prot_P56779 [chloroplast] + 0.00150243 prot_P56781 [chloroplast] + 0.0025454 prot_P56782 [chloroplast] + 0.00239724 prot_P56790 [chloroplast] + 0.00163125 prot_P60129 [chloroplast] + 0.00139477 prot_P61839 [chloroplast] + 0.00161446 prot_P62095 [chloroplast] + 0.00152104 prot_P62100 [chloroplast] + 0.00138054 prot_P62109 [chloroplast] + 0.00172321 prot_P62113 [chloroplast] => O2, oxygen [chloroplast] + 4 H+, proton [thylakoidLumen] + 2 Plastoquinol-9 [chloroplast] | several | 1.10.3.9 | ATTanz_1_CG10300 and ATTanz_1_CG10540 and ATTanz_1_CG11250 and ATTanz_1_CG11260 and ATTanz_1_1G15490 and ATTanz_1_1G42390 and ATTanz_1_1G59910 and ATTanz_1_1G70640 and ATTanz_1_2G14190 and ATTanz_1_2G29960 and ATTanz_1_3G30260 and ATTanz_1_3G46540 and ATTanz_1_4G28350 and AtCg00070 and AtCg00080 and AtCg00220 and AtCg00270 and AtCg00300 and AtCg00550 and AtCg00560 and AtCg00570 and AtCg00580 and AtCg00690 and AtCg00700 | -
photosystem II | 2 H2O, water [chloroplast] + 4 H+, proton [chloroplast] + 4 Photon [chloroplast] + 2 Plastoquinone-9 [chloroplast] + 0.00847227 prot_G00024 [chloroplast] + 0.00585607 prot_G00137 [chloroplast] + 0.00852701 prot_G00232 [chloroplast] + 0.0043989 prot_G00284 [chloroplast] + 0.00411388 prot_G00503 [chloroplast] + 0.00354605 prot_G00579 [chloroplast] + 0.00334461 prot_G00816 [chloroplast] + 0.00721216 prot_G01079 [chloroplast] + 0.0106338 prot_G01365 [chloroplast] + 0.0106965 prot_G01588 [chloroplast] + 0.0033811 prot_G01664 [chloroplast] + 0.0266649 prot_G01696 [chloroplast] + 0.0167511 prot_G01767 [chloroplast] + 0.0144323 prot_P56761 [chloroplast] + 0.00342562 prot_P56779 [chloroplast] + 0.00150243 prot_P56781 [chloroplast] + 0.0025454 prot_P56782 [chloroplast] + 0.00239724 prot_P56790 [chloroplast] + 0.00163125 prot_P60129 [chloroplast] + 0.00139477 prot_P61839 [chloroplast] + 0.00161446 prot_P62095 [chloroplast] + 0.00152104 prot_P62100 [chloroplast] + 0.00138054 prot_P62109 [chloroplast] + 0.00172321 prot_P62113 [chloroplast] => O2, oxygen [chloroplast] + 4 H+, proton [thylakoidLumen] + 2 Plastoquinol-9 [chloroplast] | several | 1.10.3.9 | ATTanz_1_CG10360 and ATTanz_1_CG10590 and ATTanz_1_CG11260 and ATTanz_1_CG11350 and ATTanz_1_1G15490 and ATTanz_1_1G42390 and ATTanz_1_1G59910 and ATTanz_1_1G70640 and ATTanz_1_2G14190 and ATTanz_1_2G29960 and ATTanz_1_3G30260 and ATTanz_1_4G28350 and ATTanz_1_5G66040 and AtCg00070 and AtCg00080 and AtCg00220 and AtCg00270 and AtCg00300 and AtCg00550 and AtCg00560 and AtCg00570 and AtCg00580 and AtCg00690 and AtCg00700 | -
photosystem II | 2 H2O, water [chloroplast] + 4 H+, proton [chloroplast] + 4 Photon [chloroplast] + 2 Plastoquinone-9 [chloroplast] + 0.00847227 prot_G00024 [chloroplast] + 0.00585607 prot_G00137 [chloroplast] + 0.00852701 prot_G00232 [chloroplast] + 0.0043989 prot_G00284 [chloroplast] + 0.00411388 prot_G00503 [chloroplast] + 0.00354605 prot_G00579 [chloroplast] + 0.0105973 prot_G00800 [chloroplast] + 0.00334461 prot_G00816 [chloroplast] + 0.00721216 prot_G01079 [chloroplast] + 0.0118793 prot_G01589 [chloroplast] + 0.0266649 prot_G01698 [chloroplast] + 0.0033811 prot_G01740 [chloroplast] + 0.0167511 prot_G01767 [chloroplast] + 0.0144323 prot_P56761 [chloroplast] + 0.00342562 prot_P56779 [chloroplast] + 0.00150243 prot_P56781 [chloroplast] + 0.0025454 prot_P56782 [chloroplast] + 0.00239724 prot_P56790 [chloroplast] + 0.00163125 prot_P60129 [chloroplast] + 0.00139477 prot_P61839 [chloroplast] + 0.00161446 prot_P62095 [chloroplast] + 0.00152104 prot_P62100 [chloroplast] + 0.00138054 prot_P62109 [chloroplast] + 0.00172321 prot_P62113 [chloroplast] => O2, oxygen [chloroplast] + 4 H+, proton [thylakoidLumen] + 2 Plastoquinol-9 [chloroplast] | several | 1.10.3.9 | ATTanz_1_CG10300 and ATTanz_1_CG10540 and ATTanz_1_CG11160 and ATTanz_1_CG11350 and ATTanz_1_1G15490 and ATTanz_1_1G42390 and ATTanz_1_1G59910 and ATTanz_1_1G70640 and ATTanz_1_2G14190 and ATTanz_1_2G29960 and ATTanz_1_3G30260 and ATTanz_1_3G46540 and ATTanz_1_4G28350 and AtCg00070 and AtCg00080 and AtCg00220 and AtCg00270 and AtCg00300 and AtCg00550 and AtCg00560 and AtCg00570 and AtCg00580 and AtCg00690 and AtCg00700 | -
photosystem II | 2 H2O, water [chloroplast] + 4 H+, proton [chloroplast] + 4 Photon [chloroplast] + 2 Plastoquinone-9 [chloroplast] + 0.00847227 prot_G00024 [chloroplast] + 0.00585607 prot_G00137 [chloroplast] + 0.00852701 prot_G00232 [chloroplast] + 0.0043989 prot_G00284 [chloroplast] + 0.00411388 prot_G00503 [chloroplast] + 0.00354605 prot_G00579 [chloroplast] + 0.0105973 prot_G00800 [chloroplast] + 0.00334461 prot_G00816 [chloroplast] + 0.00721216 prot_G01079 [chloroplast] + 0.0118793 prot_G01589 [chloroplast] + 0.0266649 prot_G01698 [chloroplast] + 0.0170967 prot_G01717 [chloroplast] + 0.0033811 prot_G01765 [chloroplast] + 0.0144323 prot_P56761 [chloroplast] + 0.00342562 prot_P56779 [chloroplast] + 0.00150243 prot_P56781 [chloroplast] + 0.0025454 prot_P56782 [chloroplast] + 0.00239724 prot_P56790 [chloroplast] + 0.00163125 prot_P60129 [chloroplast] + 0.00139477 prot_P61839 [chloroplast] + 0.00161446 prot_P62095 [chloroplast] + 0.00152104 prot_P62100 [chloroplast] + 0.00138054 prot_P62109 [chloroplast] + 0.00172321 prot_P62113 [chloroplast] => O2, oxygen [chloroplast] + 4 H+, proton [thylakoidLumen] + 2 Plastoquinol-9 [chloroplast] | several | 1.10.3.9 | ATTanz_1_CG10300 and ATTanz_1_CG10540 and ATTanz_1_CG11150 and ATTanz_1_CG11360 and ATTanz_1_1G15490 and ATTanz_1_1G42390 and ATTanz_1_1G59910 and ATTanz_1_1G70640 and ATTanz_1_2G14190 and ATTanz_1_2G29960 and ATTanz_1_3G30260 and ATTanz_1_3G46540 and ATTanz_1_4G28350 and AtCg00070 and AtCg00080 and AtCg00220 and AtCg00270 and AtCg00300 and AtCg00550 and AtCg00560 and AtCg00570 and AtCg00580 and AtCg00690 and AtCg00700 | -
photosystem II | 2 H2O, water [chloroplast] + 4 H+, proton [chloroplast] + 4 Photon [chloroplast] + 2 Plastoquinone-9 [chloroplast] + 0.00847227 prot_G00024 [chloroplast] + 0.00585607 prot_G00137 [chloroplast] + 0.00852701 prot_G00232 [chloroplast] + 0.0043989 prot_G00284 [chloroplast] + 0.00411388 prot_G00503 [chloroplast] + 0.00354605 prot_G00579 [chloroplast] + 0.0105973 prot_G00800 [chloroplast] + 0.00334461 prot_G00816 [chloroplast] + 0.00721216 prot_G01079 [chloroplast] + 0.0118793 prot_G01575 [chloroplast] + 0.0170967 prot_G01731 [chloroplast] + 0.0033811 prot_G01765 [chloroplast] + 0.014829 prot_G01779 [chloroplast] + 0.0144323 prot_P56761 [chloroplast] + 0.00342562 prot_P56779 [chloroplast] + 0.00150243 prot_P56781 [chloroplast] + 0.0025454 prot_P56782 [chloroplast] + 0.00239724 prot_P56790 [chloroplast] + 0.00163125 prot_P60129 [chloroplast] + 0.00139477 prot_P61839 [chloroplast] + 0.00161446 prot_P62095 [chloroplast] + 0.00152104 prot_P62100 [chloroplast] + 0.00138054 prot_P62109 [chloroplast] + 0.00172321 prot_P62113 [chloroplast] => O2, oxygen [chloroplast] + 4 H+, proton [thylakoidLumen] + 2 Plastoquinol-9 [chloroplast] | several | 1.10.3.9 | ATTanz_1_CG10110 and ATTanz_1_CG10430 and ATTanz_1_CG11360 and ATTanz_1_CG11450 and ATTanz_1_1G15490 and ATTanz_1_1G42390 and ATTanz_1_1G59910 and ATTanz_1_1G70640 and ATTanz_1_2G14190 and ATTanz_1_2G29960 and ATTanz_1_3G30260 and ATTanz_1_3G46540 and ATTanz_1_4G28350 and AtCg00070 and AtCg00080 and AtCg00220 and AtCg00270 and AtCg00300 and AtCg00550 and AtCg00560 and AtCg00570 and AtCg00580 and AtCg00690 and AtCg00700 | -
photosystem II | 2 H2O, water [chloroplast] + 4 H+, proton [chloroplast] + 4 Photon [chloroplast] + 2 Plastoquinone-9 [chloroplast] + 0.00847227 prot_G00024 [chloroplast] + 0.00585607 prot_G00137 [chloroplast] + 0.00852701 prot_G00232 [chloroplast] + 0.0043989 prot_G00284 [chloroplast] + 0.00411388 prot_G00503 [chloroplast] + 0.00354605 prot_G00579 [chloroplast] + 0.0105973 prot_G00800 [chloroplast] + 0.00334461 prot_G00816 [chloroplast] + 0.00721216 prot_G01079 [chloroplast] + 0.0118793 prot_G01575 [chloroplast] + 0.0033811 prot_G01722 [chloroplast] + 0.0167511 prot_G01767 [chloroplast] + 0.014829 prot_G01779 [chloroplast] + 0.0144323 prot_P56761 [chloroplast] + 0.00342562 prot_P56779 [chloroplast] + 0.00150243 prot_P56781 [chloroplast] + 0.0025454 prot_P56782 [chloroplast] + 0.00239724 prot_P56790 [chloroplast] + 0.00163125 prot_P60129 [chloroplast] + 0.00139477 prot_P61839 [chloroplast] + 0.00161446 prot_P62095 [chloroplast] + 0.00152104 prot_P62100 [chloroplast] + 0.00138054 prot_P62109 [chloroplast] + 0.00172321 prot_P62113 [chloroplast] => O2, oxygen [chloroplast] + 4 H+, proton [thylakoidLumen] + 2 Plastoquinol-9 [chloroplast] | several | 1.10.3.9 | ATTanz_1_CG10110 and ATTanz_1_CG10430 and ATTanz_1_CG11350 and ATTanz_1_CG11460 and ATTanz_1_1G15490 and ATTanz_1_1G42390 and ATTanz_1_1G59910 and ATTanz_1_1G70640 and ATTanz_1_2G14190 and ATTanz_1_2G29960 and ATTanz_1_3G30260 and ATTanz_1_3G46540 and ATTanz_1_4G28350 and AtCg00070 and AtCg00080 and AtCg00220 and AtCg00270 and AtCg00300 and AtCg00550 and AtCg00560 and AtCg00570 and AtCg00580 and AtCg00690 and AtCg00700 | -
photosystem II | 2 H2O, water [chloroplast] + 4 H+, proton [chloroplast] + 4 Photon [chloroplast] + 2 Plastoquinone-9 [chloroplast] + 0.00847227 prot_G00024 [chloroplast] + 0.00585607 prot_G00137 [chloroplast] + 0.00852701 prot_G00232 [chloroplast] + 0.0043989 prot_G00284 [chloroplast] + 0.00411388 prot_G00503 [chloroplast] + 0.00354605 prot_G00579 [chloroplast] + 0.0105973 prot_G00800 [chloroplast] + 0.00334461 prot_G00816 [chloroplast] + 0.00721216 prot_G01079 [chloroplast] + 0.0033811 prot_G01684 [chloroplast] + 0.0266649 prot_G01696 [chloroplast] + 0.0170967 prot_G01717 [chloroplast] + 0.0118793 prot_G01726 [chloroplast] + 0.0144323 prot_P56761 [chloroplast] + 0.00342562 prot_P56779 [chloroplast] + 0.00150243 prot_P56781 [chloroplast] + 0.0025454 prot_P56782 [chloroplast] + 0.00239724 prot_P56790 [chloroplast] + 0.00163125 prot_P60129 [chloroplast] + 0.00139477 prot_P61839 [chloroplast] + 0.00161446 prot_P62095 [chloroplast] + 0.00152104 prot_P62100 [chloroplast] + 0.00138054 prot_P62109 [chloroplast] + 0.00172321 prot_P62113 [chloroplast] => O2, oxygen [chloroplast] + 4 H+, proton [thylakoidLumen] + 2 Plastoquinol-9 [chloroplast] | several | 1.10.3.9 | ATTanz_1_CG10040 and ATTanz_1_CG10590 and ATTanz_1_CG11150 and ATTanz_1_CG11570 and ATTanz_1_1G15490 and ATTanz_1_1G42390 and ATTanz_1_1G59910 and ATTanz_1_1G70640 and ATTanz_1_2G14190 and ATTanz_1_2G29960 and ATTanz_1_3G30260 and ATTanz_1_3G46540 and ATTanz_1_4G28350 and AtCg00070 and AtCg00080 and AtCg00220 and AtCg00270 and AtCg00300 and AtCg00550 and AtCg00560 and AtCg00570 and AtCg00580 and AtCg00690 and AtCg00700 | -
photosystem II | 2 H2O, water [chloroplast] + 4 H+, proton [chloroplast] + 4 Photon [chloroplast] + 2 Plastoquinone-9 [chloroplast] + 0.00847227 prot_G00024 [chloroplast] + 0.00585607 prot_G00137 [chloroplast] + 0.00852701 prot_G00232 [chloroplast] + 0.0043989 prot_G00284 [chloroplast] + 0.00411388 prot_G00503 [chloroplast] + 0.00354605 prot_G00579 [chloroplast] + 0.0105973 prot_G00800 [chloroplast] + 0.00334461 prot_G00816 [chloroplast] + 0.00721216 prot_G01079 [chloroplast] + 0.0266649 prot_G01619 [chloroplast] + 0.0118793 prot_G01726 [chloroplast] + 0.0170967 prot_G01731 [chloroplast] + 0.0033811 prot_G01765 [chloroplast] + 0.0144323 prot_P56761 [chloroplast] + 0.00342562 prot_P56779 [chloroplast] + 0.00150243 prot_P56781 [chloroplast] + 0.0025454 prot_P56782 [chloroplast] + 0.00239724 prot_P56790 [chloroplast] + 0.00163125 prot_P60129 [chloroplast] + 0.00139477 prot_P61839 [chloroplast] + 0.00161446 prot_P62095 [chloroplast] + 0.00152104 prot_P62100 [chloroplast] + 0.00138054 prot_P62109 [chloroplast] + 0.00172321 prot_P62113 [chloroplast] => O2, oxygen [chloroplast] + 4 H+, proton [thylakoidLumen] + 2 Plastoquinol-9 [chloroplast] | several | 1.10.3.9 | ATTanz_1_CG10040 and ATTanz_1_CG10500 and ATTanz_1_CG11360 and ATTanz_1_CG11450 and ATTanz_1_1G15490 and ATTanz_1_1G42390 and ATTanz_1_1G59910 and ATTanz_1_1G70640 and ATTanz_1_2G14190 and ATTanz_1_2G29960 and ATTanz_1_3G30260 and ATTanz_1_3G46540 and ATTanz_1_4G28350 and AtCg00070 and AtCg00080 and AtCg00220 and AtCg00270 and AtCg00300 and AtCg00550 and AtCg00560 and AtCg00570 and AtCg00580 and AtCg00690 and AtCg00700 | -
photosystem II | 2 H2O, water [chloroplast] + 4 H+, proton [chloroplast] + 4 Photon [chloroplast] + 2 Plastoquinone-9 [chloroplast] + 0.00847227 prot_G00024 [chloroplast] + 0.00585607 prot_G00137 [chloroplast] + 0.00852701 prot_G00232 [chloroplast] + 0.0043989 prot_G00284 [chloroplast] + 0.00411388 prot_G00503 [chloroplast] + 0.00354605 prot_G00579 [chloroplast] + 0.0105973 prot_G00800 [chloroplast] + 0.00334461 prot_G00816 [chloroplast] + 0.00721216 prot_G01079 [chloroplast] + 0.0266649 prot_G01619 [chloroplast] + 0.0033811 prot_G01722 [chloroplast] + 0.0118793 prot_G01726 [chloroplast] + 0.0167511 prot_G01767 [chloroplast] + 0.0144323 prot_P56761 [chloroplast] + 0.00342562 prot_P56779 [chloroplast] + 0.00150243 prot_P56781 [chloroplast] + 0.0025454 prot_P56782 [chloroplast] + 0.00239724 prot_P56790 [chloroplast] + 0.00163125 prot_P60129 [chloroplast] + 0.00139477 prot_P61839 [chloroplast] + 0.00161446 prot_P62095 [chloroplast] + 0.00152104 prot_P62100 [chloroplast] + 0.00138054 prot_P62109 [chloroplast] + 0.00172321 prot_P62113 [chloroplast] => O2, oxygen [chloroplast] + 4 H+, proton [thylakoidLumen] + 2 Plastoquinol-9 [chloroplast] | several | 1.10.3.9 | ATTanz_1_CG10040 and ATTanz_1_CG10500 and ATTanz_1_CG11350 and ATTanz_1_CG11460 and ATTanz_1_1G15490 and ATTanz_1_1G42390 and ATTanz_1_1G59910 and ATTanz_1_1G70640 and ATTanz_1_2G14190 and ATTanz_1_2G29960 and ATTanz_1_3G30260 and ATTanz_1_3G46540 and ATTanz_1_4G28350 and AtCg00070 and AtCg00080 and AtCg00220 and AtCg00270 and AtCg00300 and AtCg00550 and AtCg00560 and AtCg00570 and AtCg00580 and AtCg00690 and AtCg00700 | -
photosystem II | 2 H2O, water [chloroplast] + 4 H+, proton [chloroplast] + 4 Photon [chloroplast] + 2 Plastoquinone-9 [chloroplast] + 0.00847227 prot_G00024 [chloroplast] + 0.00585607 prot_G00137 [chloroplast] + 0.00852701 prot_G00232 [chloroplast] + 0.0043989 prot_G00284 [chloroplast] + 0.00411388 prot_G00503 [chloroplast] + 0.00354605 prot_G00579 [chloroplast] + 0.0105973 prot_G00800 [chloroplast] + 0.00334461 prot_G00816 [chloroplast] + 0.00721216 prot_G01079 [chloroplast] + 0.0106965 prot_G01588 [chloroplast] + 0.0033811 prot_G01636 [chloroplast] + 0.0266649 prot_G01696 [chloroplast] + 0.0167511 prot_G01767 [chloroplast] + 0.0144323 prot_P56761 [chloroplast] + 0.00342562 prot_P56779 [chloroplast] + 0.00150243 prot_P56781 [chloroplast] + 0.0025454 prot_P56782 [chloroplast] + 0.00239724 prot_P56790 [chloroplast] + 0.00163125 prot_P60129 [chloroplast] + 0.00139477 prot_P61839 [chloroplast] + 0.00161446 prot_P62095 [chloroplast] + 0.00152104 prot_P62100 [chloroplast] + 0.00138054 prot_P62109 [chloroplast] + 0.00172321 prot_P62113 [chloroplast] => O2, oxygen [chloroplast] + 4 H+, proton [thylakoidLumen] + 2 Plastoquinol-9 [chloroplast] | several | 1.10.3.9 | ATTanz_1_CG10360 and ATTanz_1_CG10590 and ATTanz_1_CG11040 and ATTanz_1_CG11350 and ATTanz_1_1G15490 and ATTanz_1_1G42390 and ATTanz_1_1G59910 and ATTanz_1_1G70640 and ATTanz_1_2G14190 and ATTanz_1_2G29960 and ATTanz_1_3G30260 and ATTanz_1_3G46540 and ATTanz_1_4G28350 and AtCg00070 and AtCg00080 and AtCg00220 and AtCg00270 and AtCg00300 and AtCg00550 and AtCg00560 and AtCg00570 and AtCg00580 and AtCg00690 and AtCg00700 | -
photosystem II | 2 H2O, water [chloroplast] + 4 H+, proton [chloroplast] + 4 Photon [chloroplast] + 2 Plastoquinone-9 [chloroplast] + 0.00847227 prot_G00024 [chloroplast] + 0.00585607 prot_G00137 [chloroplast] + 0.00852701 prot_G00232 [chloroplast] + 0.0043989 prot_G00284 [chloroplast] + 0.00411388 prot_G00503 [chloroplast] + 0.00354605 prot_G00579 [chloroplast] + 0.0105973 prot_G00800 [chloroplast] + 0.00334461 prot_G00816 [chloroplast] + 0.00721216 prot_G01079 [chloroplast] + 0.0106965 prot_G01588 [chloroplast] + 0.0170967 prot_G01601 [chloroplast] + 0.0266649 prot_G01696 [chloroplast] + 0.0033811 prot_G01765 [chloroplast] + 0.0144323 prot_P56761 [chloroplast] + 0.00342562 prot_P56779 [chloroplast] + 0.00150243 prot_P56781 [chloroplast] + 0.0025454 prot_P56782 [chloroplast] + 0.00239724 prot_P56790 [chloroplast] + 0.00163125 prot_P60129 [chloroplast] + 0.00139477 prot_P61839 [chloroplast] + 0.00161446 prot_P62095 [chloroplast] + 0.00152104 prot_P62100 [chloroplast] + 0.00138054 prot_P62109 [chloroplast] + 0.00172321 prot_P62113 [chloroplast] => O2, oxygen [chloroplast] + 4 H+, proton [thylakoidLumen] + 2 Plastoquinol-9 [chloroplast] | several | 1.10.3.9 | ATTanz_1_CG10360 and ATTanz_1_CG10590 and ATTanz_1_CG11030 and ATTanz_1_CG11360 and ATTanz_1_1G15490 and ATTanz_1_1G42390 and ATTanz_1_1G59910 and ATTanz_1_1G70640 and ATTanz_1_2G14190 and ATTanz_1_2G29960 and ATTanz_1_3G30260 and ATTanz_1_3G46540 and ATTanz_1_4G28350 and AtCg00070 and AtCg00080 and AtCg00220 and AtCg00270 and AtCg00300 and AtCg00550 and AtCg00560 and AtCg00570 and AtCg00580 and AtCg00690 and AtCg00700 | -
photosystem II | 2 H2O, water [chloroplast] + 4 H+, proton [chloroplast] + 4 Photon [chloroplast] + 2 Plastoquinone-9 [chloroplast] + 0.00847227 prot_G00024 [chloroplast] + 0.00585607 prot_G00137 [chloroplast] + 0.00852701 prot_G00232 [chloroplast] + 0.0043989 prot_G00284 [chloroplast] + 0.00411388 prot_G00503 [chloroplast] + 0.00354605 prot_G00579 [chloroplast] + 0.0105973 prot_G00800 [chloroplast] + 0.00334461 prot_G00816 [chloroplast] + 0.00721216 prot_G01079 [chloroplast] + 0.0033811 prot_G01568 [chloroplast] + 0.0106965 prot_G01588 [chloroplast] + 0.0266649 prot_G01696 [chloroplast] + 0.0170967 prot_G01731 [chloroplast] + 0.0144323 prot_P56761 [chloroplast] + 0.00342562 prot_P56779 [chloroplast] + 0.00150243 prot_P56781 [chloroplast] + 0.0025454 prot_P56782 [chloroplast] + 0.00239724 prot_P56790 [chloroplast] + 0.00163125 prot_P60129 [chloroplast] + 0.00139477 prot_P61839 [chloroplast] + 0.00161446 prot_P62095 [chloroplast] + 0.00152104 prot_P62100 [chloroplast] + 0.00138054 prot_P62109 [chloroplast] + 0.00172321 prot_P62113 [chloroplast] => O2, oxygen [chloroplast] + 4 H+, proton [thylakoidLumen] + 2 Plastoquinol-9 [chloroplast] | several | 1.10.3.9 | ATTanz_1_CG10360 and ATTanz_1_CG10590 and ATTanz_1_CG10940 and ATTanz_1_CG11450 and ATTanz_1_1G15490 and ATTanz_1_1G42390 and ATTanz_1_1G59910 and ATTanz_1_1G70640 and ATTanz_1_2G14190 and ATTanz_1_2G29960 and ATTanz_1_3G30260 and ATTanz_1_3G46540 and ATTanz_1_4G28350 and AtCg00070 and AtCg00080 and AtCg00220 and AtCg00270 and AtCg00300 and AtCg00550 and AtCg00560 and AtCg00570 and AtCg00580 and AtCg00690 and AtCg00700 | -
photosystem II | 2 H2O, water [chloroplast] + 4 H+, proton [chloroplast] + 4 Photon [chloroplast] + 2 Plastoquinone-9 [chloroplast] + 0.00847227 prot_G00024 [chloroplast] + 0.00585607 prot_G00137 [chloroplast] + 0.00852701 prot_G00232 [chloroplast] + 0.0043989 prot_G00284 [chloroplast] + 0.00411388 prot_G00503 [chloroplast] + 0.00354605 prot_G00579 [chloroplast] + 0.00334461 prot_G00816 [chloroplast] + 0.00721216 prot_G01079 [chloroplast] + 0.0106338 prot_G01365 [chloroplast] + 0.0106965 prot_G01588 [chloroplast] + 0.0170967 prot_G01673 [chloroplast] + 0.0266649 prot_G01696 [chloroplast] + 0.0033811 prot_G01765 [chloroplast] + 0.0144323 prot_P56761 [chloroplast] + 0.00342562 prot_P56779 [chloroplast] + 0.00150243 prot_P56781 [chloroplast] + 0.0025454 prot_P56782 [chloroplast] + 0.00239724 prot_P56790 [chloroplast] + 0.00163125 prot_P60129 [chloroplast] + 0.00139477 prot_P61839 [chloroplast] + 0.00161446 prot_P62095 [chloroplast] + 0.00152104 prot_P62100 [chloroplast] + 0.00138054 prot_P62109 [chloroplast] + 0.00172321 prot_P62113 [chloroplast] => O2, oxygen [chloroplast] + 4 H+, proton [thylakoidLumen] + 2 Plastoquinol-9 [chloroplast] | several | 1.10.3.9 | ATTanz_1_CG10360 and ATTanz_1_CG10590 and ATTanz_1_CG11250 and ATTanz_1_CG11360 and ATTanz_1_1G15490 and ATTanz_1_1G42390 and ATTanz_1_1G59910 and ATTanz_1_1G70640 and ATTanz_1_2G14190 and ATTanz_1_2G29960 and ATTanz_1_3G30260 and ATTanz_1_4G28350 and ATTanz_1_5G66040 and AtCg00070 and AtCg00080 and AtCg00220 and AtCg00270 and AtCg00300 and AtCg00550 and AtCg00560 and AtCg00570 and AtCg00580 and AtCg00690 and AtCg00700 | -

Subsystem: Lightreactions